1502.0 (lanl/friendlyNets): Vitamin B6 metabolism
Organism: Clostridium perfringens
3 reactions and 1 gene.
The model file names no subsystems; reactions are grouped by the subsystem or pathway that their identifiers have in BiGG, VMH, KEGG or MetaCyc, so a group may be only a fragment of its pathway.

1. ATP:pyridoxal 5'-phosphotransferase, EC 2.7.1.35
   Pyridoxal + ATP => Pyridoxal phosphate + ADP + H+  (cytosol)
   Genes: I6G60_RS03535

2. ATP:pyridoxine 5'-phosphotransferase, EC 2.7.1.-, 2.7.1.35
   Pyridoxol + ATP => Pyridoxine phosphate + ADP + H+  (cytosol)
   Genes: I6G60_RS03535

3. ATP:pyridoxal 5'-phosphotransferase, EC 2.7.1.35
   PM + ATP => Pyridoxamine phosphate + ADP + H+  (cytosol)
   Genes: I6G60_RS03535